AGORA2 Eubacterium limosum KIST612: Vitamin B2 metabolism
Organism: Eubacterium limosum KIST612
12 reactions and 15 genes.

- D-ribulose 5-phosphate(2-) -> 3,4-dihydroxy-2-butanone 4-phosphate + Formate + H+ in the cytosol. 3,4-Dihydroxy-2-butanone-4-phosphate synthase (EC 4.1.99.12), encoded by 903814.3.2118_6.peg.
- 4-(1-D-Ribitylamino)-5-aminouracil + 3,4-dihydroxy-2-butanone 4-phosphate -> 6,7-Dimethyl-8-(1-D-ribityl)lumazine + 2 H2O + phosphate in the cytosol. riboflavin synthase (EC 2.5.1.9), encoded by 903814.3.2117_8.peg.
- 2 6,7-Dimethyl-8-(1-D-ribityl)lumazine -> 4-(1-D-Ribitylamino)-5-aminouracil + Riboflavin in the cytosol. riboflavin synthase (EC 2.5.1.9), encoded by 903814.3.2119_10.peg.
- ATP + Riboflavin -> ADP + FMN + H+ in the cytosol. Riboflavin Kinase (EC 2.7.1.26), encoded by 903814.3.2283_19_17.peg.
- ATP + FMN + H+ -> FAD + Diphosphate in the cytosol. FMN Adenylyltransferase (EC 2.7.7.2), encoded by 903814.3.2283_19_17.peg.
- GTP + 3 H2O -> 2,5-Diamino-6-hydroxy-4-(5-phosphoribosylamino)-pyrimidine + Formate + 2 H+ + Diphosphate in the cytosol. GTP cyclohydrolase II (EC 3.5.4.25), encoded by 903814.3.2118_6.peg.
- 2,5-Diamino-6-hydroxy-4-(5-phosphoribosylamino)-pyrimidine + H2O + H+ -> 5-Amino-6-(5-phosphoribosylamino)uracil + Ammonium in the cytosol. diaminohydroxyphosphoribosylaminopyrimidine deaminase (EC 3.5.4.26), encoded by g.3647.peg.1807 and g.3647.peg.1807.
- 5-Amino-6-(5-phosphoribosylamino)uracil + H+ + NADPH -> 5-Amino-6-(5-phosphoribitylamino)uracil + NADP+ in the cytosol. 5-amino-6-(5-phosphoribosylamino)uracil reductase (EC 1.1.1.193), encoded by 903814.3.2120_2_5.peg.
- GTP + 3 H2O -> 2,5-Diamino-6-(ribosylamino)-4-(3H)-pyrimidinone 5-phosphate + Formate + 2 H+ + Diphosphate in the cytosol. GTP cyclohydrolase II (25drapp) (EC 3.5.4.25), encoded by 903814.3.peg.2118.
- 2,5-Diamino-6-(ribosylamino)-4-(3H)-pyrimidinone 5-phosphate + H2O + H+ -> 5-Amino-6-(5-phosphoribosylamino)uracil + Ammonium in the cytosol. diaminohydroxyphosphoribosylaminopryrimidine deaminase (25drapp) (EC 3.5.4.26), encoded by 903814.3.2120_2_5.peg.
- ATP + GTP -> AMP + Guanosine 3-diphosphate 5-triphosphate + H+ in the cytosol. GTP diphosphokinase (EC 2.7.6.5), encoded by g.3647.peg.2959 or (g.3647.peg.2203 or g.3647.peg.862).
- H2O + NMN -> phosphate + N-Ribosylnicotinamide in the cytosol. 5-Nucleotidase (dTMP) (EC 3.1.3.35, 3.1.3.5, 3.1.3.89), encoded by g.3647.peg.2821 or g.3647.peg.349 or g.3647.peg.3317 or g.3647.peg.4007 or g.3647.peg.1914.